ELEG2014-04.16 (ImNotaGit/MTA): Aminosugar Metabolism
Organism: an organism or community that the file does not name
10 reactions and 7 genes.

1. Glucosamine-phosphate N-acetyltransferase, EC 2.3.1.4
   acetyl-CoA + D-glucosamine-6-phosphate <=> N-acetyl-D-glucosamine-6-phosphate + H+ + CoA  (nucleus)
   Genes: gna-1
   Note: Synonyms: Phosphoglucosamine acetylase, Phosphoglucosamine transacetylase
proteins: B0024.12
citations:

2. Phosphoacetylglucosamine mutase, EC 5.4.2.3
   N-acetyl-glucosamine-1-phosphate <=> N-acetyl-D-glucosamine-6-phosphate  (nucleus)
   Genes: F21D5.1
   Note: Synonyms: N-acetylglucosamine-phosphate mutase, Acetylglucosamine phosphomutase
proteins: F21D5.1
citations:

3. Phosphoacetylglucosamine mutase, EC 5.4.2.3
   N-acetyl-glucosamine-1-phosphate <=> N-acetyl-D-glucosamine-6-phosphate  (cytosol)
   Genes: F21D5.1
   Note: Synonyms: N-acetylglucosamine-phosphate mutase, Acetylglucosamine phosphomutase
proteins: F21D5.1
citations:

4. Glucosamine-phosphate N-acetyltransferase, EC 2.3.1.4
   acetyl-CoA + D-glucosamine-6-phosphate <=> N-acetyl-D-glucosamine-6-phosphate + H+ + CoA  (cytosol)
   Genes: (gna-2) or (gna-1)
   Note: Synonyms: Phosphoglucosamine acetylase, Phosphoglucosamine transacetylase
proteins: T23G11.2, B0024.12
citations:

5. UDP-N-acetylglucosamine pyrophosphorylase, EC 2.7.7.23
   N-acetyl-glucosamine-1-phosphate + H+ + UTP <=> UDP-N-acetyl-D-glucosamine + diphosphate  (cytosol)
   Genes: C36A4.4
   Note: Synonyms: N-acetylglucosamine-1-phosphate uridyltransferase, UDP-N-acetylglucosamine diphosphorylase
proteins: C36A4.4
citations:

6. UDP-N-acetylglucosamine 4-epimerase, EC 5.1.3.7
   UDP-N-acetyl-D-glucosamine => UDP-N-acetyl-D-galactosamine  (cytosol)
   Genes: gale-1
   Note: Synonyms: UDP acetylglucosamine epimerase, uridine diphosphoacetylglucosamine epimerase, uridine diphosphate ,N,-acetylglucosamine-4-epimerase, uridine 5prime-diphospho-,N,-acetylglucosamine-4-epimerase
proteins: MONOMER909-4058
citations:

7. Glucosamine--fructose-6-phosphate aminotransferase (isomerizing), EC 2.6.1.16
   D-fructose-6-phosphate + L-glutamine <=> L-glutamate + D-glucosamine-6-phosphate  (cytosol)
   Genes: (F07A11.2) or (F22B3.4)
   Note: Synonyms: Glucosamine-6-phosphate synthase, L-glutamine-d-fructose-6-phosphate amidotransferase, Glucosamine-6-phosphate isomerase (glutamine-forming), D-fructose-6-phosphate amidotransferase, Hexosephosphate aminotransferase
proteins: F07A11.2, F22B3.4
citations:

8. Glucosamine--fructose-6-phosphate aminotransferase (isomerizing), EC 2.6.1.16
   D-fructose-6-phosphate + L-glutamine <=> L-glutamate + D-glucosamine-6-phosphate  (mitochondrion)
   Genes: F22B3.4
   Note: Synonyms: Glucosamine-6-phosphate synthase, L-glutamine-d-fructose-6-phosphate amidotransferase, Glucosamine-6-phosphate isomerase (glutamine-forming), D-fructose-6-phosphate amidotransferase, Hexosephosphate aminotransferase
proteins: F22B3.4
citations:

9. Glucosamine-phosphate N-acetyltransferase, EC 2.3.1.4
   acetyl-CoA + D-glucosamine-6-phosphate <=> N-acetyl-D-glucosamine-6-phosphate + H+ + CoA  (mitochondrion)
   Genes: gna-2
   Note: Synonyms: Phosphoglucosamine acetylase, Phosphoglucosamine transacetylase
proteins: T23G11.2
citations:

10. UDP-N-acetylglucosamine 4-epimerase, EC 5.1.3.7
   UDP-N-acetyl-D-glucosamine => UDP-N-acetyl-D-galactosamine  (mitochondrion)
   Genes: gale-1
   Note: Synonyms: UDP acetylglucosamine epimerase, uridine diphosphoacetylglucosamine epimerase, uridine diphosphate ,N,-acetylglucosamine-4-epimerase, uridine 5prime-diphospho-,N,-acetylglucosamine-4-epimerase
proteins: MONOMER909-4058
citations:

Genes: gna-2, gna-1, F21D5.1, C36A4.4, F07A11.2, F22B3.4, gale-1